Transport in Escherichia coli BL21 (genome 511693.15) (part 1 of 2)
Subsystem of BiGGr 511693_15, a genome-scale metabolic model of Escherichia coli BL21 (genome 511693.15). It holds 132 reactions and 106 genes.
The model file names no subsystems; reactions are grouped by the subsystem or pathway that their identifiers have in BiGG, VMH, KEGG or MetaCyc, so a group may be only a fragment of its pathway.

1. N-acetylmuramate transport via diffusion (extracellular to periplasm) (__Ecoli_panGEMs__ACMUMtex)
   N-Acetylmuramate [extracellular space] → N-Acetylmuramate [periplasm]
   Genes: HBIDNICO_00244 or HBIDNICO_00921 or HBIDNICO_01343 or HBIDNICO_02106

2. N-acetylmuramate transport via PEP:Pyr PTS (periplasm) (__Ecoli_panGEMs__ACMUMptspp)
   N-Acetylmuramate [periplasm] + phosphonatoenolpyruvate [cytosol] → N-acetyl-beta-muramate 6-phosphate [cytosol] + pyruvate [cytosol]
   Genes: HBIDNICO_02289 and HBIDNICO_02288 and HBIDNICO_02287 and HBIDNICO_02301

3. Nitrate reductase (Ubiquinol-8) (__Ecoli_panGEMs__NO3R1bpp)
   nitrate [periplasm] + ubiquinol-8 [cytosol] → H2O [periplasm] + nitrite [periplasm] + ubiquinone-8 [cytosol]
   Genes: HBIDNICO_02095 and HBIDNICO_02092 and HBIDNICO_02094 and HBIDNICO_02096 and HBIDNICO_02093

4. Nitrite Reductase (Menaquinole-8, periplasm) (__Ecoli_panGEMs__NTRIR4pp)
   2 hydron [periplasm] + 3 menaquinol-8 [cytosol] + nitrite [periplasm] → 2 H2O [periplasm] + 3 menaquinone-8 [cytosol] + ammonium [periplasm]
   Genes: HBIDNICO_03974 and HBIDNICO_03975 and HBIDNICO_03976 and HBIDNICO_03977

5. DsbA protein reoxidation reaction (anaerobic) (__Ecoli_panGEMs__DSBAO2)
   Periplasmic protein disulfide isomerase I (reduced) [periplasm] + menaquinone-8 [cytosol] → Periplasmic protein disulfide isomerase I (oxidized) [periplasm] + menaquinol-8 [cytosol]
   Genes: HBIDNICO_01149 and HBIDNICO_03754

6. Nitrate reductase (Menaquinol-8) (periplasm) (__Ecoli_panGEMs__NO3R2pp)
   2 hydron [cytosol] + menaquinol-8 [cytosol] + nitrate [cytosol] → H2O [cytosol] + 2 hydron [periplasm] + menaquinone-8 [cytosol] + nitrite [cytosol]
   Genes: (HBIDNICO_01419 and HBIDNICO_01420 and HBIDNICO_01418 and HBIDNICO_01417) or (HBIDNICO_01193 and HBIDNICO_01196 and HBIDNICO_01195 and HBIDNICO_01194)

7. Coprogen transport via ton system (extracellular) (__Ecoli_panGEMs__CPGNtonex)
   Coprogen [extracellular space] + hydron [periplasm] → Coprogen [periplasm] + hydron [cytosol]
   Genes: HBIDNICO_01087 and HBIDNICO_01219 and HBIDNICO_02863 and HBIDNICO_02864

8. Coprogen transport via ABC system (periplasm) (__Ecoli_panGEMs__CPGNabcpp)
   ATP(4-) [cytosol] + Coprogen [periplasm] + H2O [cytosol] → ADP(3-) [cytosol] + Coprogen [cytosol] + hydron [cytosol] + phosphate [cytosol]
   Genes: HBIDNICO_00148 and HBIDNICO_00150 and HBIDNICO_00149

9. Nitrate reductase (Ubiquinol-8) (periplasm) (__Ecoli_panGEMs__NO3R1pp)
   2 hydron [cytosol] + nitrate [cytosol] + ubiquinol-8 [cytosol] → H2O [cytosol] + 2 hydron [periplasm] + nitrite [cytosol] + ubiquinone-8 [cytosol]
   Genes: (HBIDNICO_01419 and HBIDNICO_01420 and HBIDNICO_01418 and HBIDNICO_01417) or (HBIDNICO_01193 and HBIDNICO_01196 and HBIDNICO_01195 and HBIDNICO_01194)

10. Ferric-dicitrate transport via ton system (extracellular) (__Ecoli_panGEMs__FE3DCITtonex)
   Fe(III)dicitrate [extracellular space] + hydron [periplasm] → Fe(III)dicitrate [periplasm] + hydron [cytosol]
   Genes: HBIDNICO_01219 and HBIDNICO_02863 and HBIDNICO_02864 and HBIDNICO_04197

11. Iron transport from ferric-dicitrate via ABC system (periplasm) (__Ecoli_panGEMs__FE3DCITabcpp)
   ATP(4-) [cytosol] + Fe(III)dicitrate [periplasm] + H2O [cytosol] → ADP(3-) [cytosol] + 2 citrate(3-) [cytosol] + iron(3+) [cytosol] + hydron [cytosol] + phosphate [cytosol]
   Genes: HBIDNICO_04193 and HBIDNICO_04194 and HBIDNICO_04195 and HBIDNICO_04196

12. thymidine transport in via proton symport (periplasm) (THMDt2pp:2)
   hydron [periplasm] + thymidine [periplasm] ⇌ hydron [cytosol] + thymidine [cytosol]
   Genes: GAP

13. adenosine transport in via proton symport (periplasm) (ADNt2pp:2)
   adenosine [periplasm] + hydron [periplasm] ⇌ adenosine [cytosol] + hydron [cytosol]
   Genes: GAP

14. cytidine transport in via proton symport (periplasm) (CYTDt2pp:2)
   cytidine [periplasm] + hydron [periplasm] ⇌ cytidine [cytosol] + hydron [cytosol]
   Genes: GAP

15. Fe-enterobactin transport via ton system (extracellular) (__Ecoli_panGEMs__FEENTERtonex)
   Fe-enterobactin [extracellular space] + hydron [periplasm] → Fe-enterobactin [periplasm] + hydron [cytosol]
   Genes: HBIDNICO_00541 and HBIDNICO_01219 and HBIDNICO_02863 and HBIDNICO_02864

16. Fe-enterobactin transport via ABC system (periplasm) (__Ecoli_panGEMs__FEENTERabcpp)
   ATP(4-) [cytosol] + Fe-enterobactin [periplasm] + H2O [cytosol] → ADP(3-) [cytosol] + Fe-enterobactin [cytosol] + hydron [cytosol] + phosphate [cytosol]
   Genes: HBIDNICO_00547 and HBIDNICO_00550 and HBIDNICO_00548 and HBIDNICO_00546

17. Ferroxamine (minus Fe3) secretion (to extracellular) (__Ecoli_panGEMs__FEOXAMUtex)
   Ferroxamine minus Fe(3) [periplasm] + hydron [periplasm] → Ferroxamine minus Fe(3) [extracellular space] + hydron [cytosol]

18. Fe(III)hydroxamate unloaded secretion (extracellular) (__Ecoli_panGEMs__FE3HOXUtpp)
   Fe(III)hydoxamate, unloaded [periplasm] + hydron [periplasm] → Fe(III)hydoxamate, unloaded [extracellular space] + hydron [cytosol]

19. Ferroxamine (minus Fe3) secretion (to periplasm) (__Ecoli_panGEMs__FEOXAMUtpp)
   Ferroxamine minus Fe(3) [cytosol] + hydron [periplasm] → Ferroxamine minus Fe(3) [periplasm] + hydron [cytosol]

20. Ferrichrome (minus Fe) secretion (to periplasm) (__Ecoli_panGEMs__FECRMUtpp)
   Ferrichrome minus Fe(III) [cytosol] + hydron [periplasm] → Ferrichrome minus Fe(III) [periplasm] + hydron [cytosol]

21. Ferrichrome (minus Fe) secretion (to extracellular) (__Ecoli_panGEMs__FECRMUtex)
   Ferrichrome minus Fe(III) [periplasm] + hydron [periplasm] → Ferrichrome minus Fe(III) [extracellular space] + hydron [cytosol]

22. Nitrite Reductase (Ubiquinole-8, periplasm) (__Ecoli_panGEMs__NTRIR3pp)
   2 hydron [periplasm] + nitrite [periplasm] + 3 ubiquinol-8 [cytosol] → 2 H2O [periplasm] + ammonium [periplasm] + 3 ubiquinone-8 [cytosol]
   Genes: HBIDNICO_03974 and HBIDNICO_03975 and HBIDNICO_03976 and HBIDNICO_03977

23. GlcNAc-anhMurNAc tripeptide transport in via proton symport (periplasm) (__Ecoli_panGEMs__AGM3Pt2pp)
   N-Acetyl-D-glucosamine(anhydrous)N-Acetylmuramyl-tripeptide [periplasm] + hydron [periplasm] → N-Acetyl-D-glucosamine(anhydrous)N-Acetylmuramyl-tripeptide [cytosol] + hydron [cytosol]
   Genes: HBIDNICO_00392

24. GlcNAc-anhMurNAc tetrapeptide transport in via proton symport (periplasm) (__Ecoli_panGEMs__AGM4Pt2pp)
   N-Acetyl-D-glucosamine(anhydrous)N-Acetylmuramyl-tetrapeptide [periplasm] + hydron [periplasm] → N-Acetyl-D-glucosamine(anhydrous)N-Acetylmuramyl-tetrapeptide [cytosol] + hydron [cytosol]
   Genes: HBIDNICO_00392

25. GlcNAc-anhMurNAc transport in via proton symport (periplasm) (__Ecoli_panGEMs__AGMt2pp)
   N-Acetyl-D-glucosamine(anhydrous)N-Acetylmuramic acid [periplasm] + hydron [periplasm] → N-Acetyl-D-glucosamine(anhydrous)N-Acetylmuramic acid [cytosol] + hydron [cytosol]
   Genes: HBIDNICO_00392

26. Coprogen unloaded secretion (__Ecoli_panGEMs__CPGNUtpp)
   Coprogen unloaded (no Fe(III)) [cytosol] + hydron [periplasm] → Coprogen unloaded (no Fe(III)) [periplasm] + hydron [cytosol]

27. Coprogen unloaded secretion (extracellular) (__Ecoli_panGEMs__CPGNUtex)
   Coprogen unloaded (no Fe(III)) [periplasm] + hydron [periplasm] → Coprogen unloaded (no Fe(III)) [extracellular space] + hydron [cytosol]

28. Ferrichrome transport via ton system (extracellular) (__Ecoli_panGEMs__FECRMtonex)
   Ferrichrome [extracellular space] + hydron [periplasm] → Ferrichrome [periplasm] + hydron [cytosol]
   Genes: HBIDNICO_01219 and HBIDNICO_02863 and HBIDNICO_02864 and HBIDNICO_00147

29. Ferrichrome transport via ABC system (periplasm) (__Ecoli_panGEMs__FECRMabcpp)
   ATP(4-) [cytosol] + Ferrichrome [periplasm] + H2O [cytosol] → ADP(3-) [cytosol] + Ferrichrome [cytosol] + hydron [cytosol] + phosphate [cytosol]
   Genes: HBIDNICO_00150 and HBIDNICO_00149 and HBIDNICO_00148

30. Aerobactin transport via ton system (extracellular) (__Ecoli_panGEMs__ARBTNtonex)
   Aerobactin [extracellular space] + hydron [periplasm] → Aerobactin [periplasm] + hydron [cytosol]

31. Aerobactin transport via ABC system (periplasm) (__Ecoli_panGEMs__ARBTNabcpp)
   Aerobactin [periplasm] + ATP(4-) [cytosol] + H2O [cytosol] → ADP(3-) [cytosol] + Aerobactin [cytosol] + hydron [cytosol] + phosphate [cytosol]
   Genes: HBIDNICO_00148 and HBIDNICO_00150 and HBIDNICO_00149

32. Fe(III)hydroxamine transport via ton system (extracellular) (__Ecoli_panGEMs__FE3HOXtonex)
   Fe(III)hydroxamate [extracellular space] + hydron [periplasm] → Fe(III)hydroxamate [periplasm] + hydron [cytosol]
   Genes: HBIDNICO_01219 and HBIDNICO_02863 and HBIDNICO_02864 and HBIDNICO_00147

33. Ferric-dicitrate transport via ABC system (periplasm) (__Ecoli_panGEMs__FE3HOXabcpp)
   ATP(4-) [cytosol] + Fe(III)hydroxamate [periplasm] + H2O [cytosol] → ADP(3-) [cytosol] + Fe(III)hydroxamate [cytosol] + hydron [cytosol] + phosphate [cytosol]
   Genes: HBIDNICO_00148 and HBIDNICO_00149 and HBIDNICO_00150

34. Fe(III)hydroxamate unloaded secretion (__Ecoli_panGEMs__FE3HOXUtex)
   Fe(III)hydoxamate, unloaded [cytosol] + hydron [periplasm] → Fe(III)hydoxamate, unloaded [periplasm] + hydron [cytosol]

35. Ferric 2,3-dihydroxybenzoylserine transport via ton system (extracellular) (__Ecoli_panGEMs__FE3DHBZStonex)
   Ferric 2,3-dihydroxybenzoylserine [extracellular space] + hydron [periplasm] → Ferric 2,3-dihydroxybenzoylserine [periplasm] + hydron [cytosol]
   Genes: (HBIDNICO_01219 and HBIDNICO_02863 and HBIDNICO_02864 and HBIDNICO_00768) or (HBIDNICO_01219 and HBIDNICO_02863 and HBIDNICO_02864 and HBIDNICO_02046)

36. Ferroxamine transport via ton system (extracellular) (__Ecoli_panGEMs__FEOXAMtonex)
   Generic ferrioxamine-Fe-III [extracellular space] + hydron [periplasm] → Generic ferrioxamine-Fe-III [periplasm] + hydron [cytosol]
   Genes: HBIDNICO_00147 and HBIDNICO_01219 and HBIDNICO_02863 and HBIDNICO_02864

37. Ferroxamine transport via ABC system (periplasm) (__Ecoli_panGEMs__FEOXAMabcpp)
   ATP(4-) [cytosol] + Generic ferrioxamine-Fe-III [periplasm] + H2O [cytosol] → ADP(3-) [cytosol] + Generic ferrioxamine-Fe-III [cytosol] + hydron [cytosol] + phosphate [cytosol]
   Genes: HBIDNICO_00149 and HBIDNICO_00150 and HBIDNICO_00148

38. 2,3-diaminopropionate transport in via proton symport (__Ecoli_panGEMs__23DAPPAt2pp)
   2,3-diaminopropionate [periplasm] + hydron [periplasm] → 2,3-diaminopropionate [cytosol] + hydron [cytosol]

39. Fusidic acid transport via TolC system (__Ecoli_panGEMs__FUSAtpp)
   Fusidic acid [periplasm] + hydron [periplasm] → Fusidic acid [extracellular space] + hydron [cytosol]
   Genes: (HBIDNICO_00423 and HBIDNICO_02890 and HBIDNICO_00422) or (HBIDNICO_00423 and HBIDNICO_02890 and HBIDNICO_02332)

40. Fusidic acid transport via diffusion (extracellular to periplasm) (__Ecoli_panGEMs__FUSAtex)
   Fusidic acid [extracellular space] ⇌ Fusidic acid [periplasm]
   Genes: HBIDNICO_02106 or HBIDNICO_00921 or HBIDNICO_01343 or HBIDNICO_00244

41. Indole transport via proton symport, irreversible (periplasm) (INDOLEt2pp:2)
   hydron [periplasm] + 3H-indole [periplasm] → hydron [cytosol] + 3H-indole [cytosol]
   Genes: HBIDNICO_03011

42. 1-O-methyl-Beta-D-glucuronate transport via proton symport (periplasm) (__Ecoli_panGEMs__METGLCURt2pp)
   hydron [periplasm] + 1-O-methyl-Beta-D-glucuronate [periplasm] → hydron [cytosol] + 1-O-methyl-Beta-D-glucuronate [cytosol]
   Genes: HBIDNICO_01562

43. Nitrate reductase (Menaquinol-8) (periplasm) (__Ecoli_panGEMs__NO3R2bpp)
   menaquinol-8 [cytosol] + nitrate [periplasm] → H2O [periplasm] + menaquinone-8 [cytosol] + nitrite [periplasm]
   Genes: HBIDNICO_02096 and HBIDNICO_02093 and HBIDNICO_02092

44. L-ascorbate transport via PEP:Pyr PTS (periplasm) (__Ecoli_panGEMs__ASCBptspp)
   L-ascorbic acid [periplasm] + phosphonatoenolpyruvate [cytosol] → L-ascorbate-6-phosphate [cytosol] + pyruvate [cytosol]
   Genes: HBIDNICO_04103 and HBIDNICO_04101 and HBIDNICO_02287 and HBIDNICO_02288 and HBIDNICO_04102

45. Maltotriose transport via diffusion (extracellular to periplasm) irreversible (__Ecoli_panGEMs__MALTTRtexi)
   Maltotriose [extracellular space] → Maltotriose [periplasm]
   Genes: HBIDNICO_03936

46. Maltotriose transport via ABC system (periplasm) (__Ecoli_panGEMs__MALTTRabcpp)
   ATP(4-) [cytosol] + H2O [cytosol] + Maltotriose [periplasm] → ADP(3-) [cytosol] + hydron [cytosol] + Maltotriose [cytosol] + phosphate [cytosol]
   Genes: HBIDNICO_03933 and HBIDNICO_03935 and HBIDNICO_03932 and HBIDNICO_03931

47. MaltotetraoseMaltotriose transport via diffusion (extracellular to periplasm) irreversible (__Ecoli_panGEMs__MALTTTRtexi)
   Maltotetraose [extracellular space] → Maltotetraose [periplasm]
   Genes: HBIDNICO_03936

48. Maltotetraose transport via ABC system (periplasm) (__Ecoli_panGEMs__MALTTTRabcpp)
   ATP(4-) [cytosol] + H2O [cytosol] + Maltotetraose [periplasm] → ADP(3-) [cytosol] + hydron [cytosol] + Maltotetraose [cytosol] + phosphate [cytosol]
   Genes: HBIDNICO_03932 and HBIDNICO_03931 and HBIDNICO_03933 and HBIDNICO_03935

49. MaltopentaoseMaltotriose transport via diffusion (extracellular to periplasm) irreversible (__Ecoli_panGEMs__MALTPTtexi)
   Maltopentaose [extracellular space] → Maltopentaose [periplasm]
   Genes: HBIDNICO_03936

50. Maltopentaose transport via ABC system (periplasm) (__Ecoli_panGEMs__MALTPTabcpp)
   ATP(4-) [cytosol] + H2O [cytosol] + Maltopentaose [periplasm] → ADP(3-) [cytosol] + hydron [cytosol] + Maltopentaose [cytosol] + phosphate [cytosol]
   Genes: HBIDNICO_03935 and HBIDNICO_03931 and HBIDNICO_03932 and HBIDNICO_03933

51. Thiosulfate transport via diffusion (extracellular to periplasm) (__Ecoli_panGEMs__TSULtex)
   Thiosulfate [extracellular space] ⇌ Thiosulfate [periplasm]
   Genes: HBIDNICO_00244 or HBIDNICO_00921 or HBIDNICO_01343 or HBIDNICO_02106

52. Thiosulfate transport via ABC system (periplasm) (__Ecoli_panGEMs__TSULabcpp)
   ATP(4-) [cytosol] + H2O [cytosol] + Thiosulfate [periplasm] → ADP(3-) [cytosol] + hydron [cytosol] + phosphate [cytosol] + Thiosulfate [cytosol]
   Genes: (HBIDNICO_02295 and HBIDNICO_02294 and HBIDNICO_02296 and HBIDNICO_03815) or (HBIDNICO_02294 and HBIDNICO_02297 and HBIDNICO_02296 and HBIDNICO_02295)

53. Lipid (cold) A transport via ABC system (periplasm) (__Ecoli_panGEMs__LIPACabcpp)
   ATP(4-) [cytosol] + H2O [cytosol] + Cold adapted KDO(2)-lipid (A) [cytosol] → ADP(3-) [cytosol] + hydron [cytosol] + Cold adapted KDO(2)-lipid (A) [periplasm] + phosphate [cytosol]
   Genes: HBIDNICO_00906

54. Cold lipid A transport via ABC system (periplasm to extracellular) (__Ecoli_panGEMs__CLIPAabctex)
   ATP(4-) [cytosol] + H2O [cytosol] + Cold adapted KDO(2)-lipid (A) [periplasm] → ADP(3-) [cytosol] + hydron [cytosol] + Cold adapted KDO(2)-lipid (A) [extracellular space] + phosphate [cytosol]
   Genes: HBIDNICO_04167 and HBIDNICO_04166 and HBIDNICO_03049 and HBIDNICO_03051 and HBIDNICO_03050 and HBIDNICO_00056 and HBIDNICO_00603

55. D-methionine transport via diffusion (extracellular to periplasm) (__Ecoli_panGEMs__METDtex)
   D-Methionine [extracellular space] ⇌ D-Methionine [periplasm]
   Genes: HBIDNICO_00244 or HBIDNICO_00921 or HBIDNICO_01343 or HBIDNICO_02106

56. D-methionine transport via ABC system (periplasm) (__Ecoli_panGEMs__METDabcpp)
   ATP(4-) [cytosol] + H2O [cytosol] + D-Methionine [periplasm] → ADP(3-) [cytosol] + hydron [cytosol] + D-Methionine [cytosol] + phosphate [cytosol]
   Genes: HBIDNICO_00196 and HBIDNICO_00197 and HBIDNICO_00195

57. 1,4-alpha-D-glucan transport via diffusion (extracellular to periplasm) irreversible (__Ecoli_panGEMs__14GLUCANtexi)
   1,4-alpha-D-glucan [extracellular space] → 1,4-alpha-D-glucan [periplasm]
   Genes: HBIDNICO_03936

58. 1,4-alpha-D-glucan transport via ABC system (periplasm) (__Ecoli_panGEMs__14GLUCANabcpp)
   1,4-alpha-D-glucan [periplasm] + ATP(4-) [cytosol] + H2O [cytosol] → 1,4-alpha-D-glucan [cytosol] + ADP(3-) [cytosol] + hydron [cytosol] + phosphate [cytosol]
   Genes: HBIDNICO_03931 and HBIDNICO_03933 and HBIDNICO_03935 and HBIDNICO_03932

59. LalaDgluMdapDala (pentapeptide) transport via diffusion (extracellular to periplasm) (__Ecoli_panGEMs__4PEPTtex)
   L-alanine-D-glutamate-meso-2,6-diaminoheptanedioate-D-alanine [extracellular space] ⇌ L-alanine-D-glutamate-meso-2,6-diaminoheptanedioate-D-alanine [periplasm]
   Genes: HBIDNICO_00244 or HBIDNICO_00921 or HBIDNICO_01343 or HBIDNICO_02106

60. Tetrapeptide (LalaDgluMdapDala) transport via ABC system (periplasm) (__Ecoli_panGEMs__4PEPTabcpp)
   L-alanine-D-glutamate-meso-2,6-diaminoheptanedioate-D-alanine [periplasm] + ATP(4-) [cytosol] + H2O [cytosol] → L-alanine-D-glutamate-meso-2,6-diaminoheptanedioate-D-alanine [cytosol] + ADP(3-) [cytosol] + hydron [cytosol] + phosphate [cytosol]
   Genes: (HBIDNICO_01210 and HBIDNICO_01214 and HBIDNICO_01211 and HBIDNICO_01212 and HBIDNICO_01213) or (HBIDNICO_02069 and HBIDNICO_02072 and HBIDNICO_02070 and HBIDNICO_02071)

61. LalaDgluMdap (tripeptide) transport via diffusion (extracellular to periplasm) (__Ecoli_panGEMs__3PEPTtex)
   L-alanine-D-glutamate-meso-2,6-diaminoheptanedioate [extracellular space] ⇌ L-alanine-D-glutamate-meso-2,6-diaminoheptanedioate [periplasm]
   Genes: HBIDNICO_00244 or HBIDNICO_00921 or HBIDNICO_01343 or HBIDNICO_02106

62. Tripeptide (LalaDgluMdap) transport via ABC system (periplasm) (__Ecoli_panGEMs__3PEPTabcpp)
   L-alanine-D-glutamate-meso-2,6-diaminoheptanedioate [periplasm] + ATP(4-) [cytosol] + H2O [cytosol] → L-alanine-D-glutamate-meso-2,6-diaminoheptanedioate [cytosol] + ADP(3-) [cytosol] + hydron [cytosol] + phosphate [cytosol]
   Genes: (HBIDNICO_01212 and HBIDNICO_01214 and HBIDNICO_01211 and HBIDNICO_01302 and HBIDNICO_01213) or (HBIDNICO_02069 and HBIDNICO_02072 and HBIDNICO_02070 and HBIDNICO_02071) or (HBIDNICO_01212 and HBIDNICO_01214 and HBIDNICO_01213 and HBIDNICO_01211 and HBIDNICO_01210)

63. GlcNAc-anhMurNAc transport via diffusion (extracellular to periplasm) (__Ecoli_panGEMs__ANHGMtex)
   N-Acetyl-D-glucosamine(anhydrous)N-Acetylmuramic acid [extracellular space] ⇌ N-Acetyl-D-glucosamine(anhydrous)N-Acetylmuramic acid [periplasm]
   Genes: HBIDNICO_00244 or HBIDNICO_00921 or HBIDNICO_01343 or HBIDNICO_02106

64. Transport (cytoplasm to periplasm) (__Ecoli_panGEMs__ULA4Ntppi)
   Undecaprenyl phosphate-4-amino-4-deoxy-L-arabinose [cytosol] → Undecaprenyl phosphate-4-amino-4-deoxy-L-arabinose [periplasm]
   Genes: HBIDNICO_02149 and HBIDNICO_02148

65. 2-Acyl-sn-glycero-3-phosphoethanolamine (n-C12:0) transporter via facilitated diffusion (periplasm) (__Ecoli_panGEMs__2AGPE120tipp)
   2-Acyl-sn-glycero-3-phosphoethanolamine (n-C12:0) [periplasm] → 2-Acyl-sn-glycero-3-phosphoethanolamine (n-C12:0) [cytosol]
   Genes: HBIDNICO_02676

66. 2-Acyl-sn-glycero-3-phosphatidate (n-C12:0) transporter via facilitated diffusion (periplasm) (__Ecoli_panGEMs__2AGPA120tipp)
   2-dodecanoyl-sn-glycerol 3-phosphate [periplasm] → 2-dodecanoyl-sn-glycerol 3-phosphate [cytosol]
   Genes: HBIDNICO_02676

67. 2-Acyl-sn-glycero-3-phosphoglycerol (n-C18:0) transporter via facilitated diffusion (periplasm) (__Ecoli_panGEMs__2AGPG180tipp)
   2-Acyl-sn-glycero-3-phosphoglycerol (n-C18:0) [periplasm] → 2-Acyl-sn-glycero-3-phosphoglycerol (n-C18:0) [cytosol]
   Genes: HBIDNICO_02676

68. 2-Acyl-sn-glycero-3-phosphoglycerol (n-C14:1) transporter via facilitated diffusion (periplasm) (__Ecoli_panGEMs__2AGPG141tipp)
   2-Acyl-sn-glycero-3-phosphoglycerol (n-C14:1) [periplasm] → 2-Acyl-sn-glycero-3-phosphoglycerol (n-C14:1) [cytosol]
   Genes: HBIDNICO_02676

69. 2-Acyl-sn-glycero-3-phosphoglycerol (n-C16:1) transporter via facilitated diffusion (periplasm) (__Ecoli_panGEMs__2AGPG161tipp)
   2-Acyl-sn-glycero-3-phosphoglycerol (n-C16:1) [periplasm] → 2-Acyl-sn-glycero-3-phosphoglycerol (n-C16:1) [cytosol]
   Genes: HBIDNICO_02676

70. 2-Acyl-sn-glycero-3-phosphoglycerol (n-C18:1) transporter via facilitated diffusion (periplasm) (__Ecoli_panGEMs__2AGPG181tipp)
   2-Acyl-sn-glycero-3-phosphoglycerol (n-C18:1) [periplasm] → 2-Acyl-sn-glycero-3-phosphoglycerol (n-C18:1) [cytosol]
   Genes: HBIDNICO_02676

71. Phosphatidylglycerol transport via ABC system (n-C16:1, periplasm) (__Ecoli_panGEMs__PG161abcpp)
   ATP(4-) [cytosol] + H2O [cytosol] + Phosphatidylglycerol (dihexadec-9-enoyl, n-C16:1) [cytosol] → ADP(3-) [cytosol] + hydron [cytosol] + Phosphatidylglycerol (dihexadec-9-enoyl, n-C16:1) [periplasm] + phosphate [cytosol]
   Genes: HBIDNICO_00906

72. Phosphatidylglycerophosphate transport via ABC system (n-C12:0, periplasm) (__Ecoli_panGEMs__PGP120abcpp)
   ATP(4-) [cytosol] + H2O [cytosol] + Phosphatidylglycerophosphate (didodecanoyl, n-C12:0) [cytosol] → ADP(3-) [cytosol] + hydron [cytosol] + Phosphatidylglycerophosphate (didodecanoyl, n-C12:0) [periplasm] + phosphate [cytosol]
   Genes: HBIDNICO_00906